A KEGG organism pathway
Organism: Pedobacter sp. KBS0701 (Prokaryotes > Bacteria > Bacteroidota > Pedobacter) (part 3 of 3)
Genes are placed on KEGG's reference pathway by orthology. The organism may not use every step.

[Further reactions]
  sn-Glycerol 3-phosphate <=> Glycerone phosphate. sn-Glycerol 3-phosphate + NADP+ <=> Glycerone phosphate + NADPH + H+ (R00844, EC 1.1.1.94). Catalysed by glycerol-3-phosphate dehydrogenase (NAD(P)+): FFJ24_017120.
  sn-Glycerol 3-phosphate <=> Glycerone phosphate. sn-Glycerol 3-phosphate + FAD <=> Glycerone phosphate + FADH2 (R00848, EC 1.1.5.3). Catalysed by glycerol-3-phosphate dehydrogenase: FFJ24_007445.
  sn-Glycerol 3-phosphate <=> 1-Acyl-sn-glycerol 3-phosphate. Acyl phosphate + sn-Glycerol 3-phosphate <=> 1-Acyl-sn-glycerol 3-phosphate + Orthophosphate (R12241, EC 2.3.1.275). Catalysed by acyl phosphate:glycerol-3-phosphate acyltransferase: plsY (FFJ24_014775).
  D-Ribulose 5-phosphate <=> D-Xylulose 5-phosphate (R01529, EC 5.1.3.1). Catalysed by ribulose-phosphate 3-epimerase: FFJ24_011390.
  2-Polyprenyl-6-methoxy-1,4-benzoquinone <=> 2-Polyprenyl-3-methyl-6-methoxy-1,4-benzoquinone. 2-Polyprenyl-6-methoxy-1,4-benzoquinone + S-Adenosyl-L-methionine <=> 2-Polyprenyl-3-methyl-6-methoxy-1,4-benzoquinone + S-Adenosyl-L-homocysteine (R08774). Catalysed by demethylmenaquinone methyltransferase / 2-methoxy-6-polyprenyl-1,4-benzoquinol methylase: ubiE.
  D-Fructose 6-phosphate <=> D-Fructose 1,6-bisphosphate. ATP + D-Fructose 6-phosphate <=> ADP + D-Fructose 1,6-bisphosphate (R00756, EC 2.7.1.11). Catalysed by 6-phosphofructokinase 1: pfkA (FFJ24_001805), pfkA (FFJ24_021790).
  D-Fructose 1,6-bisphosphate <=> Glycerone phosphate + D-Glyceraldehyde 3-phosphate (R01068, EC 4.1.2.13). Catalysed by fructose-bisphosphate aldolase, class II: fbaA (FFJ24_013635).
  D-Glyceraldehyde 3-phosphate <=> Glycerone phosphate (R01015, EC 5.3.1.1). Catalysed by triosephosphate isomerase (TIM): FFJ24_011770.
  D-Glyceraldehyde 3-phosphate <=> 3-Phospho-D-glyceroyl phosphate. D-Glyceraldehyde 3-phosphate + Orthophosphate + NAD+ <=> 3-Phospho-D-glyceroyl phosphate + NADH + H+ (R01061, EC 1.2.1.12). Catalysed by glyceraldehyde 3-phosphate dehydrogenase (phosphorylating): gap (FFJ24_001495), gap (FFJ24_001795).
  D-Glyceraldehyde 3-phosphate + D-Fructose 6-phosphate <=> D-Erythrose 4-phosphate + D-Xylulose 5-phosphate. D-Fructose 6-phosphate + D-Glyceraldehyde 3-phosphate <=> D-Erythrose 4-phosphate + D-Xylulose 5-phosphate (R01067, EC 2.2.1.1). Catalysed by transketolase: FFJ24_015555, FFJ24_015560.
  D-Glyceraldehyde 3-phosphate + Sedoheptulose 7-phosphate <=> D-Xylulose 5-phosphate + D-Ribose 5-phosphate. Sedoheptulose 7-phosphate + D-Glyceraldehyde 3-phosphate <=> D-Ribose 5-phosphate + D-Xylulose 5-phosphate (R01641, EC 2.2.1.1). Catalysed by transketolase: FFJ24_015555, FFJ24_015560.
  D-Ribose 5-phosphate <=> 5-Phospho-alpha-D-ribose 1-diphosphate. ATP + D-Ribose 5-phosphate <=> AMP + 5-Phospho-alpha-D-ribose 1-diphosphate (R01049, EC 2.7.6.1). Catalysed by ribose-phosphate pyrophosphokinase: FFJ24_003190, FFJ24_025295.
  D-Ribose 5-phosphate <=> D-Ribulose 5-phosphate (R01056, EC 5.3.1.6). Catalysed by ribose 5-phosphate isomerase A: rpiA (FFJ24_016960); ribose 5-phosphate isomerase B: rpiB (FFJ24_018835).
  D-Glyceraldehyde 3-phosphate + Sedoheptulose 7-phosphate <=> D-Erythrose 4-phosphate + D-Fructose 6-phosphate. Sedoheptulose 7-phosphate + D-Glyceraldehyde 3-phosphate <=> D-Erythrose 4-phosphate + D-Fructose 6-phosphate (R08575, EC 2.2.1.2). Catalysed by transaldolase: fsa (FFJ24_008630).
  D-Fructose 6-phosphate <=> D-Fructose 1,6-bisphosphate. D-Fructose 1,6-bisphosphate + H2O <=> D-Fructose 6-phosphate + Orthophosphate (R00762, EC 3.1.3.11). Catalysed by fructose-1,6-bisphosphatase I: FFJ24_005530.
  2-Oxoadipate <=> Glutaryl-CoA. 2-Oxoadipate + CoA + NAD+ <=> Glutaryl-CoA + CO2 + NADH + H+ (R01933, EC 1.2.1.-). Catalysed by dihydrolipoyl dehydrogenase: lpdA; 2-oxoglutarate dehydrogenase E2 component (dihydrolipoamide succinyltransferase): FFJ24_011105, odhB.
  Glutaryl-CoA <=> Crotonoyl-CoA. Glutaryl-CoA + Electron-transferring flavoprotein <=> Crotonoyl-CoA + Reduced electron-transferring flavoprotein + CO2 (R02488, EC 1.3.8.6). Catalysed by glutaryl-CoA dehydrogenase: FFJ24_009090, FFJ24_014715.
  Indole <=> L-Tryptophan. L-Serine + Indole <=> L-Tryptophan + H2O (R00674, EC 4.2.1.20). Catalysed by tryptophan synthase alpha chain: FFJ24_012885; tryptophan synthase beta chain: trpB.
  L-Arginine <=> Urea + L-Ornithine. L-Arginine + H2O <=> L-Ornithine + Urea (R00551, EC 3.5.3.1). Catalysed by arginase: rocF (FFJ24_000200).
  L-Arginine <=> L-Citrulline. L-Arginine + H2O <=> L-Citrulline + Ammonia (R00552, EC 3.5.3.6). Catalysed by arginine deiminase: FFJ24_009525.
  L-Arginine <=> Agmatine. L-Arginine <=> Agmatine + CO2 (R00566, EC 4.1.1.19). Catalysed by arginine decarboxylase: FFJ24_011515.
  Agmatine <=> N-Carbamoylputrescine. Agmatine + H2O <=> N-Carbamoylputrescine + Ammonia (R01416, EC 3.5.3.12). Catalysed by agmatine deiminase: FFJ24_015920.
  Propanoyl-CoA <=> (S)-Methylmalonyl-CoA. ATP + Propanoyl-CoA + HCO3- <=> ADP + Orthophosphate + (S)-Methylmalonyl-CoA (R01859, EC 6.4.1.3). Catalysed by propionyl-CoA carboxylase beta subunit: FFJ24_017285.
  Prephenate <=> 3-(4-Hydroxyphenyl)pyruvate. Prephenate + NADP+ <=> 3-(4-Hydroxyphenyl)pyruvate + CO2 + NADPH + H+ (R01730, EC 1.3.1.13). Catalysed by prephenate dehydrogenase (NADP+): FFJ24_017580.
  Isocitrate <=> Oxalosuccinate. Isocitrate + NADP+ <=> Oxalosuccinate + NADPH + H+ (R01899, EC 1.1.1.42). Catalysed by isocitrate dehydrogenase: FFJ24_001960.
  Oxalosuccinate <=> 2-Oxoglutarate. Oxalosuccinate <=> 2-Oxoglutarate + CO2 (R00268, EC 1.1.1.42). Catalysed by isocitrate dehydrogenase: FFJ24_001960.
  (S)-Malate <=> Oxaloacetate. (S)-Malate + Quinone <=> Oxaloacetate + Hydroquinone (R00361, EC 1.1.5.4). Catalysed by malate dehydrogenase (quinone): FFJ24_017730.
  (S)-Malate <=> Fumarate. (S)-Malate <=> Fumarate + H2O (R01082, EC 4.2.1.2). Catalysed by fumarate hydratase, class II: fumC (FFJ24_004670), fumC (FFJ24_024440).
  D-Glucose 1-phosphate <=> alpha-D-Glucose 6-phosphate (R00959, EC 5.4.2.2). Catalysed by phosphoglucomutase: FFJ24_009060.
  alpha-D-Glucose 6-phosphate <=> beta-D-Glucose 6-phosphate (R02739, EC 5.3.1.9). Catalysed by glucose-6-phosphate isomerase: FFJ24_018470.
  beta-D-Glucose 6-phosphate <=> D-Glucono-1,5-lactone 6-phosphate. beta-D-Glucose 6-phosphate + NADP+ <=> D-Glucono-1,5-lactone 6-phosphate + NADPH + H+ (R02736, EC 1.1.1.363, 1.1.1.49). Catalysed by glucose-6-phosphate 1-dehydrogenase: zwf (FFJ24_008915).
  D-Glucono-1,5-lactone 6-phosphate <=> 6-Phospho-D-gluconate. D-Glucono-1,5-lactone 6-phosphate + H2O <=> 6-Phospho-D-gluconate (R02035, EC 3.1.1.31). Catalysed by 6-phosphogluconolactonase: pgl (FFJ24_008910); 6-phosphogluconolactonase: FFJ24_025525.
  6-Phospho-D-gluconate <=> D-Ribulose 5-phosphate. 6-Phospho-D-gluconate + NADP+ <=> D-Ribulose 5-phosphate + CO2 + NADPH + H+ (R01528, EC 1.1.1.44). Catalysed by 6-phosphogluconate dehydrogenase: gndA (FFJ24_008920).
  6-Phospho-D-gluconate <=> D-Ribulose 5-phosphate. 6-Phospho-D-gluconate + NAD+ <=> D-Ribulose 5-phosphate + CO2 + NADH + H+ (R10221, EC 1.1.1.343). Catalysed by 6-phosphogluconate dehydrogenase: gndA.
  beta-D-Glucose 6-phosphate <=> D-Glucono-1,5-lactone 6-phosphate. beta-D-Glucose 6-phosphate + NAD+ <=> D-Glucono-1,5-lactone 6-phosphate + NADH + H+ (R10907, EC 1.1.1.363). Catalysed by glucose-6-phosphate 1-dehydrogenase: zwf.
  alpha-D-Glucose 6-phosphate <=> beta-D-Fructose 6-phosphate (R02740, EC 5.3.1.9). Catalysed by glucose-6-phosphate isomerase: FFJ24_018470.
  alpha-D-Glucose 6-phosphate <=> D-Fructose 6-phosphate (R13199, EC 5.3.1.9). Catalysed by glucose-6-phosphate isomerase: FFJ24_018470.
  D-Glucose 1-phosphate <=> D-Glucose 6-phosphate (R08639, EC 5.4.2.2). Catalysed by phosphoglucomutase: FFJ24_009060.
  D-Glucose 6-phosphate <=> D-Glucose. ATP + D-Glucose <=> ADP + D-Glucose 6-phosphate (R00299, EC 2.7.1.2). Catalysed by glucokinase: FFJ24_005165.
  D-Glucono-1,5-lactone <=> D-Gluconic acid. D-Glucono-1,5-lactone + H2O <=> D-Gluconic acid (R01519, EC 3.1.1.17). Catalysed by gluconolactonase: FFJ24_013185.
  D-Gluconic acid <=> 6-Phospho-D-gluconate. ATP + D-Gluconic acid <=> ADP + 6-Phospho-D-gluconate (R01737, EC 2.7.1.12). Catalysed by gluconokinase: FFJ24_025855.
  D-Glucose 6-phosphate <=> D-Fructose 6-phosphate (R00771, EC 5.3.1.9). Catalysed by glucose-6-phosphate isomerase: FFJ24_018470.
  D-Glucose 6-phosphate <=> 1D-myo-Inositol 3-phosphate (R07324, EC 5.5.1.4). Catalysed by myo-inositol-1-phosphate synthase: FFJ24_013950.
  1D-myo-Inositol 3-phosphate <=> myo-Inositol. 1D-myo-Inositol 3-phosphate + H2O <=> myo-Inositol + Orthophosphate (R01187, EC 3.1.3.25). Catalysed by myo-inositol-1(or 4)-monophosphatase: FFJ24_012425.
  myo-Inositol <=> 2,4,6/3,5-Pentahydroxycyclohexanone. myo-Inositol + NAD+ <=> 2,4,6/3,5-Pentahydroxycyclohexanone + NADH + H+ (R01183, EC 1.1.1.18). Catalysed by myo-inositol 2-dehydrogenase / D-chiro-inositol 1-dehydrogenase: FFJ24_014205.
  Starch <=> Maltose + Dextrin. Starch <=> Dextrin + Maltose (R02112, EC 3.2.1.1). Catalysed by alpha-amylase: FFJ24_012140, FFJ24_014220.
  Maltodextrin <=> Maltose. Maltodextrin + H2O <=> Maltose (R11262, EC 3.2.1.1). Catalysed by alpha-amylase: FFJ24_012140, FFJ24_014220.
  alpha,alpha-Trehalose <=> D-Glucose. alpha,alpha-Trehalose + H2O <=> 2 D-Glucose (R00010, EC 3.2.1.28). Catalysed by alpha,alpha-trehalase: treF (FFJ24_008465).
  L-Homoserine <=> O-Succinyl-L-homoserine. Succinyl-CoA + L-Homoserine <=> CoA + O-Succinyl-L-homoserine (R01777, EC 2.3.1.46). Catalysed by homoserine O-acetyltransferase/O-succinyltransferase: metX (FFJ24_007720).
  O-Succinyl-L-homoserine <=> Succinate + L-Cystathionine. O-Succinyl-L-homoserine + L-Cysteine <=> L-Cystathionine + Succinate (R03260, EC 2.5.1.48). Catalysed by cystathionine gamma-synthase: FFJ24_007735.
  Succinate <=> Succinyl-CoA. ATP + Succinate + CoA <=> ADP + Orthophosphate + Succinyl-CoA (R00405, EC 6.2.1.5). Catalysed by succinyl-CoA synthetase alpha subunit: sucD (FFJ24_015980); succinyl-CoA synthetase beta subunit: sucC (FFJ24_004230).
  Succinate <=> Fumarate. Quinone + Succinate <=> Hydroquinone + Fumarate (R02164, EC 1.3.5.1). Catalysed by succinate dehydrogenase flavoprotein subunit: FFJ24_004695, FFJ24_023705; succinate dehydrogenase iron-sulfur subunit: FFJ24_004700, FFJ24_023710; succinate dehydrogenase cytochrome b subunit: FFJ24_004690, FFJ24_023700.
  L-Threonine <=> Glycine. L-Threonine <=> Glycine + Acetaldehyde (R00751, EC 4.1.2.48). Catalysed by threonine aldolase: FFJ24_001820.
  L-Threonine <=> 2-Oxobutanoate. L-Threonine <=> 2-Oxobutanoate + Ammonia (R00996, EC 4.3.1.19). Catalysed by threonine dehydratase: ilvA.
  (3R,2'S)-Myxol 2'-alpha-L-fucoside <=> (3S,2'S)-4-Ketomyxol 2'-alpha-L-fucoside. (3R,2'S)-Myxol 2'-alpha-L-fucoside + 2 Reduced acceptor + 2 Oxygen <=> (3S,2'S)-4-Ketomyxol 2'-alpha-L-fucoside + 2 Acceptor + 3 H2O (R07557, EC 1.14.99.64). Catalysed by beta-carotene/zeaxanthin 4-ketolase: FFJ24_025845.
  Links Echinenone and 3'-Hydroxyechinenone. Echinenone + 2 Reduced ferredoxin + H+ + Oxygen <=> 3'-Hydroxyechinenone + 2 Oxidized ferredoxin + H2O (R07561, EC 1.14.15.24). Catalysed by beta-carotene 3-hydroxylase: FFJ24_024770.
  Links 3'-Hydroxyechinenone and Phoenicoxanthin. 3'-Hydroxyechinenone + 2 Reduced acceptor + 2 Oxygen <=> Phoenicoxanthin + 2 Acceptor + 3 H2O (R07566, EC 1.14.99.64). Catalysed by beta-carotene/zeaxanthin 4-ketolase: FFJ24_025845.
  Links 3'-Hydroxyechinenone and Adonixanthin. 3'-Hydroxyechinenone + 2 Reduced ferredoxin + H+ + Oxygen <=> Adonixanthin + 2 Oxidized ferredoxin + H2O (R07569, EC 1.14.15.24). Catalysed by beta-carotene 3-hydroxylase: FFJ24_024770.
  Adonixanthin <=> Astaxanthin. Adonixanthin + 2 Reduced acceptor + 2 Oxygen <=> Astaxanthin + 2 Acceptor + 3 H2O (R07573, EC 1.14.99.64). Catalysed by beta-carotene/zeaxanthin 4-ketolase: FFJ24_025845.
  Echinenone <=> 3-Hydroxyechinenone. Echinenone + 2 Reduced ferredoxin + H+ + Oxygen <=> 3-Hydroxyechinenone + 2 Oxidized ferredoxin + H2O (R07562, EC 1.14.15.24). Catalysed by beta-carotene 3-hydroxylase: FFJ24_024770.
  3-Hydroxyechinenone <=> Phoenicoxanthin. 3-Hydroxyechinenone + 2 Reduced acceptor + 2 Oxygen <=> Phoenicoxanthin + 2 Acceptor + 3 H2O (R07567, EC 1.14.99.63). Catalysed by beta-carotene/zeaxanthin 4-ketolase: FFJ24_025845.
  3-Hydroxyechinenone <=> Adonixanthin. 3-Hydroxyechinenone + 2 Reduced ferredoxin + H+ + Oxygen <=> Adonixanthin + 2 Oxidized ferredoxin + H2O (R07570, EC 1.14.15.24). Catalysed by beta-carotene 3-hydroxylase: FFJ24_024770.
  Zeaxanthin <=> Adonixanthin. Zeaxanthin + 2 Reduced acceptor + 2 Oxygen <=> Adonixanthin + 2 Acceptor + 3 H2O (R07571, EC 1.14.99.64). Catalysed by beta-carotene/zeaxanthin 4-ketolase: FFJ24_025845.
  Links beta-Cryptoxanthin and 3'-Hydroxyechinenone. beta-Cryptoxanthin + 2 Reduced acceptor + 2 Oxygen <=> 3'-Hydroxyechinenone + 2 Acceptor + 3 H2O (R07564, EC 1.14.99.63). Catalysed by beta-carotene/zeaxanthin 4-ketolase: FFJ24_025845.
  beta-Cryptoxanthin <=> 3-Hydroxyechinenone. beta-Cryptoxanthin + 2 Reduced acceptor + 2 Oxygen <=> 3-Hydroxyechinenone + 2 Acceptor + 3 H2O (R07565, EC 1.14.99.64). Catalysed by beta-carotene/zeaxanthin 4-ketolase: FFJ24_025845.
  Penicillin <=> 6-Aminopenicillanate. Penicillin + H2O <=> Carboxylate + 6-Aminopenicillanate (R02170, EC 3.5.1.11). Catalysed by penicillin G amidase: FFJ24_001735.
  Fe-coproporphyrin III <=> Coproporphyrin III. Fe-coproporphyrin III + 2 H+ <=> Coproporphyrin III + Fe2+ (R11329, EC 4.99.1.9). Catalysed by protoporphyrin/coproporphyrin ferrochelatase: FFJ24_025850.
  Aminofructose 6-phosphate <=> Iminoerythrose 4-phosphate. Aminofructose 6-phosphate + D-Ribose 5-phosphate <=> Iminoerythrose 4-phosphate + Sedoheptulose 7-phosphate (R06590, EC 2.2.1.1). Catalysed by transketolase: FFJ24_015555, FFJ24_015560.
  4,4'-Diaponeurosporene <=> 4,4'-Diaponeurosporenic acid. 4,4'-Diaponeurosporene + 3 Reduced acceptor + 3 Oxygen <=> 4,4'-Diaponeurosporenic acid + 3 Acceptor + 4 H2O (R07654). Catalysed by diapolycopene oxygenase: crtI (FFJ24_025770).
  4,4'-Diapolycopene <=> 4,4'-Diapolycopenedial. 4,4'-Diapolycopene + 4 Reduced acceptor + 4 Oxygen <=> 4,4'-Diapolycopenedial + 4 Acceptor + 6 H2O (R09671, EC 1.14.99.44). Catalysed by diapolycopene oxygenase: crtI.
  AMP <=> ADP. ATP + AMP <=> 2 ADP (R00127, EC 2.7.4.3). Catalysed by adenylate kinase: FFJ24_016205.
  IMP <=> 1-(5'-Phosphoribosyl)-5-formamido-4-imidazolecarboxamide. IMP + H2O <=> 1-(5'-Phosphoribosyl)-5-formamido-4-imidazolecarboxamide (R01127, EC 3.5.4.10). Catalysed by phosphoribosylaminoimidazolecarboxamide formyltransferase / IMP cyclohydrolase: purH (FFJ24_002230).
  IMP <=> Xanthosine 5'-phosphate. IMP + NAD+ + H2O <=> Xanthosine 5'-phosphate + NADH + H+ (R01130, EC 1.1.1.205). Catalysed by IMP dehydrogenase: guaB (FFJ24_011675).
  Xanthosine 5'-phosphate <=> Xanthine. Xanthosine 5'-phosphate + Diphosphate <=> Xanthine + 5-Phospho-alpha-D-ribose 1-diphosphate (R02142, EC 2.4.2.8). Catalysed by hypoxanthine phosphoribosyltransferase: hpt (FFJ24_021740).
  Xanthosine 5'-phosphate <=> Xanthosine. Xanthosine 5'-phosphate + H2O <=> Xanthosine + Orthophosphate (R02719, EC 3.1.3.5). Catalysed by 5'-nucleotidase: FFJ24_009225; 5'/3'-nucleotidase: surE (FFJ24_017055).
  Xanthosine <=> Xanthine. Xanthosine + Orthophosphate <=> Xanthine + alpha-D-Ribose 1-phosphate (R02297, EC 2.4.2.1). Catalysed by purine-nucleoside phosphorylase: FFJ24_017205; purine/pyrimidine-nucleoside phosphorylase: FFJ24_011680.
  L-Asparagine <=> L-Aspartate. L-Asparagine + H2O <=> L-Aspartate + Ammonia (R00485, EC 3.5.1.1). Catalysed by L-asparaginase: FFJ24_025560; L-asparaginase / beta-aspartyl-peptidase: FFJ24_016010, FFJ24_020210.
  Sulfate <=> Adenylyl sulfate. ATP + Sulfate <=> Diphosphate + Adenylyl sulfate (R00529, EC 2.7.7.4). Catalysed by sulfate adenylyltransferase subunit 1: FFJ24_004020; sulfate adenylyltransferase subunit 2: cysD (FFJ24_004015).
  N-Acetylornithine <=> L-Ornithine. N-Acetylornithine + H2O <=> Acetate + L-Ornithine (R00669, EC 3.5.1.16). Catalysed by acetylornithine deacetylase: FFJ24_018960.
  Ethanol <=> Acetaldehyde. Ethanol + NADP+ <=> Acetaldehyde + NADPH + H+ (R00746, EC 1.1.1.2). Catalysed by alcohol dehydrogenase (NADP+): FFJ24_013255.
  Ethanol <=> Acetaldehyde. Ethanol + NAD+ <=> Acetaldehyde + NADH + H+ (R00754, EC 1.1.1.1). Catalysed by S-(hydroxymethyl)glutathione dehydrogenase / alcohol dehydrogenase: FFJ24_016215; alcohol dehydrogenase, propanol-preferring: adhP (FFJ24_001340).
  5-Phosphoribosylamine <=> 5-Phospho-alpha-D-ribose 1-diphosphate. 5-Phosphoribosylamine + Diphosphate + L-Glutamate <=> L-Glutamine + 5-Phospho-alpha-D-ribose 1-diphosphate + H2O (R01072, EC 2.4.2.14). Catalysed by amidophosphoribosyltransferase: FFJ24_015400.
  L-Leucine <=> 4-Methyl-2-oxopentanoate. L-Leucine + H2O + NAD+ <=> 4-Methyl-2-oxopentanoate + Ammonia + NADH + H+ (R01088, EC 1.4.1.9). Catalysed by leucine dehydrogenase: FFJ24_013730.
  L-Leucine <=> 4-Methyl-2-oxopentanoate. L-Leucine + 2-Oxoglutarate <=> 4-Methyl-2-oxopentanoate + L-Glutamate (R01090, EC 2.6.1.42). Catalysed by branched-chain amino acid aminotransferase: ilvE, FFJ24_023300.
  Butanoyl-CoA <=> Crotonoyl-CoA. Butanoyl-CoA + NAD+ <=> Crotonoyl-CoA + NADH + H+ (R01171, EC 1.3.1.44). Catalysed by enoyl-[acyl-carrier protein] reductase / trans-2-enoyl-CoA reductase (NAD+): FFJ24_024635.
  alpha-D-Glucose <=> beta-D-Glucose (R01602, EC 5.1.3.3). Catalysed by aldose 1-epimerase: FFJ24_006810, FFJ24_008050, FFJ24_011330, FFJ24_021365.
  beta-D-Glucose <=> beta-D-Glucose 6-phosphate. ATP + beta-D-Glucose <=> ADP + beta-D-Glucose 6-phosphate (R01600, EC 2.7.1.2). Catalysed by glucokinase: FFJ24_005165.
  beta-D-Glucose <=> beta-D-Glucose 6-phosphate. Polyphosphate + beta-D-Glucose <=> Polyphosphate + beta-D-Glucose 6-phosphate (R02187, EC 2.7.1.63). Catalysed by polyphosphate glucokinase: FFJ24_008925.
  alpha-D-Glucose <=> alpha-D-Glucose 6-phosphate. ATP + alpha-D-Glucose <=> ADP + alpha-D-Glucose 6-phosphate (R01786, EC 2.7.1.2). Catalysed by glucokinase: FFJ24_005165.
  alpha-D-Glucose <=> alpha-D-Glucose 6-phosphate. Polyphosphate + alpha-D-Glucose <=> Polyphosphate + alpha-D-Glucose 6-phosphate (R02189, EC 2.7.1.63). Catalysed by polyphosphate glucokinase: FFJ24_008925.
  N-Acetylornithine <=> N-Acetyl-L-glutamate 5-semialdehyde. N-Acetylornithine + 2-Oxoglutarate <=> N-Acetyl-L-glutamate 5-semialdehyde + L-Glutamate (R02283, EC 2.6.1.11). Catalysed by acetylornithine/N-succinyldiaminopimelate aminotransferase: FFJ24_018985.
  Bilirubin beta-diglucuronide <=> D-Urobilinogen. Bilirubin beta-diglucuronide + 2 H2O + 3 Reduced acceptor <=> D-Urobilinogen + 2 D-Glucuronate + 3 Acceptor (R04979, EC 3.2.1.31). Catalysed by beta-glucuronidase: FFJ24_005995.
  Prunasin <=> Mandelonitrile. Prunasin + H2O <=> Mandelonitrile + D-Glucose (R02558, EC 3.2.1.21). Catalysed by beta-glucosidase: FFJ24_000985, FFJ24_006015, bglX, FFJ24_016095; beta-glucosidase: FFJ24_017160.
  Prunasin <=> Amygdalin. Prunasin + D-Glucose <=> Amygdalin + H2O (R02985, EC 3.2.1.21). Catalysed by beta-glucosidase: FFJ24_000985, FFJ24_006015, bglX, FFJ24_016095; beta-glucosidase: FFJ24_017160.
  (S)-3-Hydroxybutanoyl-CoA <=> Crotonoyl-CoA. (S)-3-Hydroxybutanoyl-CoA <=> Crotonoyl-CoA + H2O (R03026, EC 4.2.1.150). Catalysed by short-chain-enoyl-CoA hydratase: FFJ24_023175.
  5-Phosphoribosylamine <=> 5'-Phosphoribosylglycinamide. ATP + 5-Phosphoribosylamine + Glycine <=> ADP + Orthophosphate + 5'-Phosphoribosylglycinamide (R04144, EC 6.3.4.13). Catalysed by phosphoribosylamine---glycine ligase: purD (FFJ24_023255).
  5'-Phosphoribosylglycinamide <=> 5'-Phosphoribosyl-N-formylglycinamide. 10-Formyltetrahydrofolate + 5'-Phosphoribosylglycinamide <=> Tetrahydrofolate + 5'-Phosphoribosyl-N-formylglycinamide (R04325, EC 2.1.2.2). Catalysed by phosphoribosylglycinamide formyltransferase 1: FFJ24_002235.
  5'-Phosphoribosyl-N-formylglycinamide <=> 2-(Formamido)-N1-(5'-phosphoribosyl)acetamidine. ATP + 5'-Phosphoribosyl-N-formylglycinamide + L-Glutamine + H2O <=> ADP + Orthophosphate + 2-(Formamido)-N1-(5'-phosphoribosyl)acetamidine + L-Glutamate (R04463, EC 6.3.5.3). Catalysed by phosphoribosylformylglycinamidine synthase: purL (FFJ24_005505).
  2-(Formamido)-N1-(5'-phosphoribosyl)acetamidine <=> Aminoimidazole ribotide. ATP + 2-(Formamido)-N1-(5'-phosphoribosyl)acetamidine <=> ADP + Orthophosphate + Aminoimidazole ribotide (R04208, EC 6.3.3.1). Catalysed by phosphoribosylformylglycinamidine cyclo-ligase: FFJ24_005490.
  Aminoimidazole ribotide <=> 5-Carboxyamino-1-(5-phospho-D-ribosyl)imidazole. ATP + Aminoimidazole ribotide + HCO3- <=> ADP + Orthophosphate + 5-Carboxyamino-1-(5-phospho-D-ribosyl)imidazole (R07404, EC 6.3.4.18). Catalysed by 5-(carboxyamino)imidazole ribonucleotide synthase: FFJ24_007320.
  5-Carboxyamino-1-(5-phospho-D-ribosyl)imidazole <=> 1-(5-Phospho-D-ribosyl)-5-amino-4-imidazolecarboxylate (R07405, EC 5.4.99.18). Catalysed by 5-(carboxyamino)imidazole ribonucleotide mutase: purE (FFJ24_007315).
  1-(5-Phospho-D-ribosyl)-5-amino-4-imidazolecarboxylate <=> 1-(5'-Phosphoribosyl)-5-amino-4-(N-succinocarboxamide)-imidazole. ATP + 1-(5-Phospho-D-ribosyl)-5-amino-4-imidazolecarboxylate + L-Aspartate <=> ADP + Orthophosphate + 1-(5'-Phosphoribosyl)-5-amino-4-(N-succinocarboxamide)-imidazole (R04591, EC 6.3.2.6). Catalysed by phosphoribosylaminoimidazole-succinocarboxamide synthase: FFJ24_011355.
  1-(5'-Phosphoribosyl)-5-amino-4-(N-succinocarboxamide)-imidazole <=> 1-(5'-Phosphoribosyl)-5-amino-4-imidazolecarboxamide. 1-(5'-Phosphoribosyl)-5-amino-4-(N-succinocarboxamide)-imidazole <=> Fumarate + 1-(5'-Phosphoribosyl)-5-amino-4-imidazolecarboxamide (R04559, EC 4.3.2.2). Catalysed by adenylosuccinate lyase: purB (FFJ24_012415).
  1-(5'-Phosphoribosyl)-5-amino-4-imidazolecarboxamide <=> 1-(5'-Phosphoribosyl)-5-formamido-4-imidazolecarboxamide. 10-Formyltetrahydrofolate + 1-(5'-Phosphoribosyl)-5-amino-4-imidazolecarboxamide <=> Tetrahydrofolate + 1-(5'-Phosphoribosyl)-5-formamido-4-imidazolecarboxamide (R04560, EC 2.1.2.3). Catalysed by phosphoribosylaminoimidazolecarboxamide formyltransferase / IMP cyclohydrolase: purH.
  2-Octaprenyl-6-methoxy-1,4-benzoquinone <=> 2-Octaprenyl-3-methyl-6-methoxy-1,4-benzoquinone. 2-Octaprenyl-6-methoxy-1,4-benzoquinone + S-Adenosyl-L-methionine <=> 2-Octaprenyl-3-methyl-6-methoxy-1,4-benzoquinone + S-Adenosyl-L-homocysteine (R04990). Catalysed by demethylmenaquinone methyltransferase / 2-methoxy-6-polyprenyl-1,4-benzoquinol methylase: ubiE.
  Lathosterol <=> 7-Dehydrocholesterol. Lathosterol + 2 Ferrocytochrome b5 + Oxygen + 2 H+ <=> 7-Dehydrocholesterol + 2 Ferricytochrome b5 + 2 H2O (R07215, EC 1.14.19.20). Catalysed by Delta7-sterol 5-desaturase: FFJ24_000400.
  D-Fructose <=> D-Fructose 6-phosphate. ATP + D-Fructose <=> ADP + D-Fructose 6-phosphate (R00760, EC 2.7.1.4). Catalysed by fructokinase: FFJ24_003735, FFJ24_008445, FFJ24_018670.
  Sucrose <=> D-Fructose. Sucrose + H2O <=> D-Fructose + D-Glucose (R00801, EC 3.2.1.20, 3.2.1.26). Catalysed by alpha-glucosidase: FFJ24_000970, FFJ24_001755, FFJ24_005990, FFJ24_009475; beta-fructofuranosidase: FFJ24_003715.
  UDP-glucose <=> alpha,alpha'-Trehalose 6-phosphate. UDP-glucose + alpha-D-Glucose 6-phosphate <=> UDP + alpha,alpha'-Trehalose 6-phosphate (R02737, EC 2.4.1.15). Catalysed by trehalose 6-phosphate synthase/phosphatase: FFJ24_004050.
  alpha,alpha'-Trehalose 6-phosphate <=> alpha,alpha-Trehalose. alpha,alpha'-Trehalose 6-phosphate + H2O <=> alpha,alpha-Trehalose + Orthophosphate (R02778, EC 3.1.3.12). Catalysed by trehalose 6-phosphate synthase/phosphatase: FFJ24_004050.
  (S)-3-Methyl-2-oxopentanoic acid + Enzyme N6-(lipoyl)lysine <=> [Dihydrolipoyllysine-residue (2-methylpropanoyl)transferase] S-(2-methylbutanoyl)dihydrolipoyllysine + CO2 (R04225, EC 1.2.4.4). Catalysed by 2-oxoisovalerate dehydrogenase E1 component: FFJ24_018860.
  Prephytoene diphosphate <=> all-trans-Phytoene + Diphosphate (R07270, EC 2.5.1.32). Catalysed by 15-cis-phytoene synthase: FFJ24_007185.
  Episterol + 2 Ferrocytochrome b5 + Oxygen + 2 H+ <=> 5,7,24(28)-Ergostatrienol + 2 Ferricytochrome b5 + 2 H2O (R07505). Catalysed by Delta7-sterol 5-desaturase: FFJ24_000400.
  Enzyme N6-(dihydrolipoyl)lysine + NAD+ <=> Enzyme N6-(lipoyl)lysine + NADH + H+ (R07618, EC 1.8.1.4). Catalysed by dihydrolipoyl dehydrogenase: lpdA.

[Other genes on the map]
  plsX (FFJ24_018800): phosphate acyltransferase PlsX [K03621; EC 2.3.1.274]
  FFJ24_015930: carbon-nitrogen hydrolase [K12251; EC 3.5.1.53]

The pathway described above: Biosynthesis of secondary metabolites - Pedobacter sp. KBS0701
KEGG pathway pek01110

[Modules complete in this genome]
  Valine/isoleucine biosynthesis, pyruvate => valine / 2-oxobutanoate => isoleucine (M00019)
  Cysteine biosynthesis, serine => cysteine (M00021)
  Tryptophan biosynthesis, chorismate => tryptophan (M00023)
  Riboflavin biosynthesis, plants and bacteria, GTP => riboflavin/FMN/FAD (M00125)
  C10-C20 isoprenoid biosynthesis, bacteria (M00364)
  Histidine biosynthesis, PRPP => histidine (M00026)
  Pantothenate biosynthesis, valine/L-aspartate => pantothenate (M00119)
  Threonine biosynthesis, aspartate => homoserine => threonine (M00018)
  Heme biosynthesis, plants and bacteria, glutamate => heme (M00121)
  C5 isoprenoid biosynthesis, non-mevalonate pathway (M00096)
  Lycopene biosynthesis, geranylgeranyl-PP => lycopene (M00097)
  Leucine biosynthesis, 2-oxoisovalerate => 2-oxoisocaproate (M00432)
  dTDP-L-Rha biosynthesis, Glc-1P => dTDP-L-Rha (M00793)
  Astaxanthin biosynthesis, beta-carotene => astaxanthin (M01044)

[Related pathways]
  Glycolysis / Gluconeogenesis; Citrate cycle (TCA cycle); Pentose phosphate pathway; Ascorbate and aldarate metabolism; Steroid biosynthesis; Ubiquinone and other terpenoid-quinone biosynthesis; Arginine biosynthesis; Purine metabolism; Alanine, aspartate and glutamate metabolism; Glycine, serine and threonine metabolism; Monobactam biosynthesis; Cysteine and methionine metabolism; Valine, leucine and isoleucine degradation; Valine, leucine and isoleucine biosynthesis; Lysine biosynthesis; Carbapenem biosynthesis; Histidine metabolism; Tryptophan metabolism; Phenylalanine, tyrosine and tryptophan biosynthesis; Novobiocin biosynthesis; Cyanoamino acid metabolism; Starch and sucrose metabolism; Streptomycin biosynthesis; Polyketide sugar unit biosynthesis; Acarbose and validamycin biosynthesis; Glycerophospholipid metabolism; alpha-Linolenic acid metabolism; Glyoxylate and dicarboxylate metabolism; Butanoate metabolism; Riboflavin metabolism; Pantothenate and CoA biosynthesis; Porphyrin metabolism; Terpenoid backbone biosynthesis; Carotenoid biosynthesis; Biosynthesis of various plant secondary metabolites
